Glyoxylate and dicarboxylate metabolism in Slackia heliotrinireducens (strain ATCC 29202 / DSM 20476 / NCTC 11029 / RHS 1)
Subsystem of Path2Models BMID000000140589, a genome-scale metabolic model of Slackia heliotrinireducens (strain ATCC 29202 / DSM 20476 / NCTC 11029 / RHS 1). It holds 20 reactions and 30 genes.
The model assigns no subsystems; reactions are grouped by the KEGG pathway of their KEGG reaction, so a group may be only a fragment of its pathway. Arrows are two-way because the pipeline did not curate directions.

- H2O + cis-aconitate(3-) ⇌ isocitrate(3-) in the intracellular. isocitrate hydro-lyase (cis-aconitate-forming) (EC 4.2.1.3), encoded by Shel_08420. KEGG R01900.
- H2O + cis-aconitate(3-) ⇌ citrate in the intracellular. citrate hydro-lyase (cis-aconitate-forming) (EC 4.2.1.3, 4.2.1.4), encoded by Shel_08420 or MetaCyc_GH2I_844_MONOMER. KEGG R01325.
- H2O + acetyl-CoA(4-) + oxaloacetate ⇌ H(+) + CoA + citrate in the intracellular. acetyl-CoA:oxaloacetate C-acetyltransferase (thioester-hydrolysing) (EC 2.3.3.1, 2.3.3.3, 4.1.3.7), encoded by Shel_28210 or MetaCyc_GH2I_2821_MONOMER. KEGG R00351.
- H(+) + L-glutamine zwitterion + ADP + phosphate ⇌ NH4(+) + ATP + L-glutamate in the intracellular. L-Glutamate:ammonia ligase (ADP-forming) (EC 6.3.1.2), encoded by Shel_19880 or Shel_19890 or Shel_25660 or MetaCyc_GH2I_1989_MONOMER or MetaCyc_GH2I_1990_MONOMER. KEGG R00253.
- formamide + H2O ⇌ NH4(+) + formate in the intracellular. Formamide amidohydrolase (EC 3.5.1.49), encoded by MetaCyc_GH2I_2349_MONOMER. KEGG R00524.
- formate + NAD(+) ⇌ NADH(2-) + CO(2) in the intracellular. Formate:NAD+ oxidoreductase (EC 1.2.1.2), encoded by Shel_21820 or Shel_21830 or Shel_21840 or Shel_21850 or Shel_25280 or MetaCyc_GH2I_2183_MONOMER or MetaCyc_GH2I_2528_MONOMER. KEGG R00519.
- H(+) + CO(2) + ferrocytochrome b1 ⇌ formate + ferricytochrome b1 in the intracellular. Formate:ferricytochrome-b1 oxidoreductase (EC 1.2.2.1), encoded by MetaCyc_GH2I_2183_MONOMER or MetaCyc_GH2I_2528_MONOMER. KEGG R03146.
- H2O + 10-formyltetrahydrofolate(2-) ⇌ H(+) + formate + (6S)-5,6,7,8-tetrahydrofolate in the intracellular. 10-Formyltetrahydrofolate amidohydrolase (EC 3.5.1.10), no gene assigned. KEGG R00944.
- (6R)-5,10-methylenetetrahydrofolate + H2O + glycine ⇌ L-serine + (6S)-5,6,7,8-tetrahydrofolate in the intracellular. 5,10-Methylenetetrahydrofolate:glycine hydroxymethyltransferase (EC 2.1.2.1), encoded by Shel_21550 or MetaCyc_GH2I_813_MONOMER or MetaCyc_GH2I_2156_MONOMER. KEGG R00945.
- L-serine + glyoxylate ⇌ glycine + 3-hydroxypyruvate in the intracellular. L-Serine:glyoxylate aminotransferase (EC 2.6.1.45), encoded by Shel_21550. KEGG R00588.
- glycine + (6S)-5,6,7,8-tetrahydrofolate + NAD(+) ⇌ NADH(2-) + CO(2) + NH4(+) + (6R)-5,10-methylenetetrahydrofolate in the intracellular. glycine synthase (EC 1.4.4.2, 1.8.1.4, 2.1.2.10), encoded by MetaCyc_GH2I_1385_MONOMER. KEGG R01221.
- H2O + glycolaldehyde + NAD(+) ⇌ 2 H(+) + NADH(2-) + glycolate in the intracellular. glycolaldehyde:NAD+ oxidoreductase (EC 1.2.1.21), encoded by Shel_05560. KEGG R01333.
- hydrogen peroxide + glyoxylate ⇌ glycolate + dioxygen in the intracellular. Glycolate:oxygen 2-oxidoreductase (EC 1.1.3.-, 1.1.3.15), encoded by Shel_12710. KEGG R00475.
- H2O + 2-phosphonatoglycolate(3-) ⇌ glycolate + phosphate in the intracellular. 2-Phosphoglycolate phosphohydrolase (EC 3.1.3.18), encoded by Shel_00150 or Shel_07130 or Shel_20950. KEGG R01334.
- H(+) + NADPH + glyoxylate ⇌ glycolate + NADP(+) in the intracellular. glycolate:NADP+ oxidoreductase (EC 1.1.1.26, 1.1.1.79), encoded by Shel_12710. KEGG R00465.
- H(+) + NADH(2-) + glyoxylate ⇌ glycolate + NAD(+) in the intracellular. Glycolate:NAD+ oxidoreductase (EC 1.1.1.26, 1.1.1.29, 1.1.1.79), encoded by Shel_12710. KEGG R00717.
- AH2 + glyoxylate ⇌ glycolate + an oxidized electron acceptor in the intracellular. glycolate:acceptor 2-oxidoreductase (EC 1.1.99.14), encoded by Shel_12710. KEGG R00476.
- H(+) + NADH(2-) + oxaloacetate ⇌ NAD(+) + (S)-malate in the intracellular. (S)-malate:NAD+ oxidoreductase (EC 1.1.1.299, 1.1.1.37, 1.1.1.38), encoded by MetaCyc_GH2I_1216_MONOMER or MetaCyc_GH2I_1684_MONOMER. KEGG R00342.
- H2O + acetyl-CoA(4-) + glyoxylate ⇌ H(+) + CoA + (S)-malate in the intracellular. acetyl-CoA:glyoxylate C-acetyltransferase (thioester-hydrolysing, carboxymethyl-forming) (EC 2.3.3.9, 4.1.3.2), no gene assigned. KEGG R00472.
- H(+) + 3-phospho-D-glycerate + ADP ⇌ D-glycerate + ATP in the intracellular. ATP:(R)-glycerate 3-phosphotransferase (EC 2.7.1.31), encoded by Shel_24350 or MetaCyc_GH2I_2435_MONOMER. KEGG R01514.